Cardiolipin Biosynthesis CL(11:0/11:0/a-13:0/i-24:0) (SMP0182721)

Organism: Homo sapiens
Category: Metabolite Pathway / Metabolic

Reactions among these elements:
1. Dihydroxyacetone phosphate + NADH => Glycerol 3-phosphate + NAD; catalyst: Glycerol-3-phosphate dehydrogenase [NAD(+)], cytoplasmic (GPD1)

Proteins:
Glycerol-3-phosphate dehydrogenase [NAD(+)], cytoplasmic (GPD1, P21695); 1-Acyl-sn-glycerol-3-phosphate acyltransferase epsilon (AGPAT5, Q9NUQ2); Phosphatidate cytidylyltransferase 2 (CDS2, O95674); CDP-diacylglycerol--glycerol-3-phosphate 3-phosphatidyltransferase, mitochondrial (PGS1, Q32NB8); Phosphatidylglycerophosphatase and protein-tyrosine phosphatase 1 (PTPMT1, Q8WUK0); Cardiolipin synthase (CRLS1, Q9UJA2); Glycerol-3-phosphate acyltransferase

Genes in the diagram:
GPAM

Metabolites:
CDP-DG(a-13:0/i-24:0); Coenzyme A; Cytidine monophosphate; Cytidine triphosphate; Dihydroxyacetone phosphate; Glycerol 3-phosphate; Hydrogen Ion; NAD; NADH; PG(16:0/16:0); Phosphate; Pyrophosphate; Undecanoyl-CoA; Water

Summary:
Cardiolipin (CL) is an important component of the inner mitochondrial membrane where it constitutes about 20% of the total lipid composition. It is essential for the optimal function of numerous enzymes that are involved in mitochondrial energy metabolism (Wikipedia). Cardiolipin biosynthesis occurs mainly in the mitochondria, but there also exists an alternative synthesis route for CDP-diacylglycerol that takes place in the endoplasmic reticulum. This second route may supplement this pathway. All membrane-localized enzymes are coloured dark green in the image. First, dihydroxyacetone phosphate (or glycerone phosphate) from glycolysis is used by the cytosolic enzyme glycerol-3-phosphate dehydrogenase [NAD(+)] to synthesize sn-glycerol 3-phosphate. Second, the mitochondrial outer membrane enzyme glycerol-3-phosphate acyltransferase esterifies an acyl-group to the sn-1 position of sn-glycerol 3-phosphate to form 1-acyl-sn-glycerol 3-phosphate (lysophosphatidic acid or LPA). Third, the enzyme 1-acyl-sn-glycerol-3-phosphate acyltransferase converts LPA into phosphatidic acid (PA or 1,2-diacyl-sn-glycerol 3-phosphate) by esterifying an acyl-group to the sn-2 position of the glycerol backbone. PA is then transferred to the inner mitochondrial membrane to continue cardiolipin synthesis. Fourth, magnesium-dependent phosphatidate cytidylyltransferase catalyzes the conversion of PA into CDP-diacylglycerol. Fifth, CDP-diacylglycerol--glycerol-3-phosphate 3-phosphatidyltransferase synthesizes phosphatidylglycerophosphate (PGP). Sixth, phosphatidylglycerophosphatase and protein-tyrosine phosphatase dephosphorylates PGP to form phosphatidylglycerol (PG). Last, cardiolipin synthase catalyzes the synthesis of cardiolipin by transferring a phosphatidyl group from a second CDP-diacylglycerol to PG. It requires a divalent metal cation cofactor.

References:
PMID 16678169, PMID 21173190, PMID 22409430, PMID 18238778, PMID 16460752, PMID 24549054, PMID 7772607, PMID 14702039, PMID 17974005